SRR9220211.asm1 (Gibbons-Lab/2021_microbiome_course_data): Selenoamino acid metabolism
Organism: an organism or community that the file does not name
4 reactions and 3 genes.
The model file names no subsystems; reactions are grouped by the subsystem or pathway that their identifiers have in BiGG, VMH, KEGG or MetaCyc, so a group may be only a fragment of its pathway.

1. Selenate adenylyltransferase, EC 2.7.7.4
   ATP + H+ + Selenate => Adenylylselenate + Diphosphate  (cytosol)
   Genes: k141_207_109
   MetaNetX MNXR104310

2. Adenylyl-selenate kinase, EC 2.7.1.25
   Adenylylselenate + ATP => 3'-Phosphoadenylylselenate + ADP + H+  (cytosol)
   Genes: k141_207_109
   MetaNetX MNXR95491

3. O3-Acetyl-L-serine acetate-lyase (adding hydrogen sulfide), cytosol, EC 2.5.1.47
   O-Acetyl-L-serine + Selenide => Acetate + Selenocysteine  (cytosol)
   Genes: k141_111_49
   KEGG R03601; MetaNetX MNXR95414

4. Selenocysteine lyase (nadph)
   NADPH + Selenocysteine => L-Alanine + NADP+ + Selenide  (cytosol)
   Genes: k141_511_3
   MetaNetX MNXR104313